Extracellular in Mus musculus (part 1 of 2)
Subsystem of RAW264_7 (rutaolta/scientific_python), a genome-scale metabolic model of Mus musculus. It holds 228 reactions and 141 genes.

1. N1-Methylnicotinamide transport
   1-Methylnicotinamide [cytoplasm] + ATP [cytoplasm] + H2O [cytoplasm] → 1-Methylnicotinamide [extracellular] + ADP [cytoplasm] + H+ [cytoplasm] + Phosphate [cytoplasm]

2. 2 hydroxybutyrate cotransport with proton
   2-Hydroxybutyrate [extracellular] + H+ [extracellular] ⇌ 2-Hydroxybutyrate [cytoplasm] + H+ [cytoplasm]
   Genes: (Slc16a3) or (Slc16a7) or (Slc16a1)

3. 3,4-Dihydroxyphenylethyleneglycol transport (diffusion)
   3;4-Dihydroxyphenylethyleneglycol [cytoplasm] ⇌ 3;4-Dihydroxyphenylethyleneglycol [extracellular]

4. 3,4-Dihydroxy-L-phenylalanine transport
   3;4-Dihydroxy-L-phenylalanine [extracellular] ⇌ 3;4-Dihydroxy-L-phenylalanine [cytoplasm]
   Genes: S0001

5. 5-Methyltetrahydrofolate transport via receptor binding and protolysis
   5-Methyltetrahydrofolate [extracellular] ⇌ 5-Methyltetrahydrofolate [cytoplasm]
   Genes: (Folr1) or (Folr1) or (Folr1) or (Folr1) or (S0001) or (Folr1) or (S0001) or (Folr1)

6. 5-methyltetrahydrofolate transport via anion exchange
   5-Methyltetrahydrofolate [extracellular] + hydroxide ion [cytoplasm] ⇌ 5-Methyltetrahydrofolate [cytoplasm] + hydroxide ion [extracellular]
   Genes: (Slc19a1) or (Slc19a1)

7. Folate transport via anion exchange
   Folate [extracellular] + hydroxide ion [cytoplasm] ⇌ Folate [cytoplasm] + hydroxide ion [extracellular]
   Genes: (Slc19a1) or (Slc19a1)

8. Tetrahydrofolate transport via anion exchange
   hydroxide ion [cytoplasm] + 5;6;7;8-Tetrahydrofolate [extracellular] ⇌ hydroxide ion [extracellular] + 5;6;7;8-Tetrahydrofolate [cytoplasm]
   Genes: (Slc19a1) or (Slc19a1)

9. Thiamine triphosphate transport in via anion antiport
   3 hydroxide ion [extracellular] + Thiamin triphosphate [cytoplasm] → 3 hydroxide ion [cytoplasm] + Thiamin triphosphate [extracellular]
   Genes: (Slc19a1) or (Slc19a1)

10. Chloride transport via hydroxide countertransport (2:1)
   2 Chloride [extracellular] + hydroxide ion [cytoplasm] → 2 Chloride [cytoplasm] + hydroxide ion [extracellular]
   Genes: (Slc26a6) or (Slc26a6) or (Slc26a6)

11. GLYt7(211)r
   Chloride [extracellular] + Glycine [extracellular] + 2 Sodium [extracellular] ⇌ Chloride [cytoplasm] + Glycine [cytoplasm] + 2 Sodium [cytoplasm]
   Genes: (Slc6a9) or (Slc6a9)

12. GLYt7(311)r
   Chloride [extracellular] + Glycine [extracellular] + 3 Sodium [extracellular] ⇌ Chloride [cytoplasm] + Glycine [cytoplasm] + 3 Sodium [cytoplasm]
   Genes: Slc6a5

13. Bicarbonate transport (Cl-/HCO3- exchange)
   Chloride [cytoplasm] + Bicarbonate [extracellular] ⇌ Chloride [extracellular] + Bicarbonate [cytoplasm]
   Genes: (Slc4a2) or (Slc4a9) or (Slc4a1) or (Slc4a3) or (Slc4a3)

14. Chloride transport via formate countertransport
   Chloride [extracellular] + 2 Formate [cytoplasm] → Chloride [cytoplasm] + 2 Formate [extracellular]
   Genes: Slc26a4

15. K+-Cl- cotransporter (NH4+)
   Chloride [extracellular] + Ammonium [extracellular] ⇌ Chloride [cytoplasm] + Ammonium [cytoplasm]
   Genes: (Slc12a4) or (Slc12a7) or (Slc12a6)

16. K+-Cl- cotransport
   Chloride [extracellular] + potassium [extracellular] ⇌ Chloride [cytoplasm] + potassium [cytoplasm]
   Genes: (Slc12a7) or (Slc12a5) or (Slc12a6) or (Slc12a4)

17. Na+-K+-Cl- cotransport (NH4+)
   2 Chloride [extracellular] + Sodium [extracellular] + Ammonium [extracellular] ⇌ 2 Chloride [cytoplasm] + Sodium [cytoplasm] + Ammonium [cytoplasm]
   Genes: (Slc12a1) or (Slc12a2)

18. Na+-K+-Cl- cotransport
   2 Chloride [extracellular] + potassium [extracellular] + Sodium [extracellular] ⇌ 2 Chloride [cytoplasm] + potassium [cytoplasm] + Sodium [cytoplasm]
   Genes: (Slc12a1) or (Slc12a2)

19. Sulfate transport via chloride countertransport (2:1)
   Chloride [cytoplasm] + 2 Sulfate [extracellular] → Chloride [extracellular] + 2 Sulfate [cytoplasm]
   Genes: (Slc26a6) or (Slc26a6) or (Slc26a6)

20. Chloride transport via formate countertransport (2:1)
   2 Chloride [extracellular] + Formate [cytoplasm] → 2 Chloride [cytoplasm] + Formate [extracellular]
   Genes: (Slc26a6) or (Slc26a6) or (Slc26a6)

21. Chloride transport via bicarbonate countertransport (2:1)
   2 Chloride [extracellular] + Bicarbonate [cytoplasm] → 2 Chloride [cytoplasm] + Bicarbonate [extracellular]
   Genes: (Slc26a6) or (Slc26a6) or (Slc26a6)

22. Bicarbonate transport (Na/HCO3 1:2 cotransport)
   2 Bicarbonate [extracellular] + Sodium [extracellular] ⇌ 2 Bicarbonate [cytoplasm] + Sodium [cytoplasm]
   Genes: (Slc4a5) or (Slc4a4) or (Slc4a5) or (Slc4a5) or (Slc4a5)

23. Bicarbonate transport (Na/HCO3 1:3 cotransport)
   3 Bicarbonate [extracellular] + Sodium [extracellular] ⇌ 3 Bicarbonate [cytoplasm] + Sodium [cytoplasm]
   Genes: (Slc4a5) or (Slc4a4) or (Slc4a5) or (Slc4a5) or (Slc4a5)

24. Bilirubin transport via bicarbonate countertransport
   Bilirubin [extracellular] + Bicarbonate [cytoplasm] ⇌ Bilirubin [cytoplasm] + Bicarbonate [extracellular]
   Genes: S0001

25. Estradiol glucuronide transport via bicarbonate countertransport
   estradiol glucuronide [extracellular] + Bicarbonate [cytoplasm] ⇌ estradiol glucuronide [cytoplasm] + Bicarbonate [extracellular]
   Genes: (Slco1b2) or (Slco4a1) or (S0001) or (Slco1a4) or (Slco1c1)

26. Estrone 3-sulfate transport via bicarbonate countertransport
   Estrone 3-sulfate [extracellular] + Bicarbonate [cytoplasm] ⇌ Estrone 3-sulfate [cytoplasm] + Bicarbonate [extracellular]
   Genes: (Slco2b1) or (S0001) or (Slco1c1) or (Slco1a4) or (Slco3a1) or (Slco4a1) or (Slco1b2)

27. Glycocholate transport via bicarbonate countertransport
   glycocholate [extracellular] + Bicarbonate [cytoplasm] ⇌ glycocholate [cytoplasm] + Bicarbonate [extracellular]
   Genes: (Slco1a4) or (Slco1b2) or (S0001)

28. Bile acid intracellular transport
   glycocholate [extracellular] ⇌ glycocholate [cytoplasm]

29. Bicarbonate transport (Na/HCO3 cotransport)
   Bicarbonate [extracellular] + Sodium [extracellular] ⇌ Bicarbonate [cytoplasm] + Sodium [cytoplasm]
   Genes: Slc4a7

30. Chloride transport via bicarbonate countertransport
   Chloride [extracellular] + 2 Bicarbonate [cytoplasm] → Chloride [cytoplasm] + 2 Bicarbonate [extracellular]
   Genes: (Slc26a8) or (Slc26a4) or (Slc26a8) or (Slc26a9) or (Slc26a3) or (Slc26a9) or (Slc26a2) or (Slc26a7) or (Slc26a7)

31. Prostaglandin transport via bicarbonate countertransport
   Bicarbonate [cytoplasm] + Prostaglandin E2 [extracellular] ⇌ Bicarbonate [extracellular] + Prostaglandin E2 [cytoplasm]
   Genes: (Slco4a1) or (Slco2a1) or (Slco3a1) or (Slco1a4)

32. Taurocholate transport via bicarbonate countertransport
   Bicarbonate [cytoplasm] + taurocholic acid [extracellular] ⇌ Bicarbonate [extracellular] + taurocholic acid [cytoplasm]
   Genes: (Slco4a1) or (Slco1a4) or (Slco1b2) or (S0001)

33. T4 transport via bicarbonate countertransport
   Bicarbonate [cytoplasm] + L-Thyroxine [extracellular] ⇌ Bicarbonate [extracellular] + L-Thyroxine [cytoplasm]
   Genes: (Slco1c1) or (Slco1a4) or (Slco4a1) or (S0001)

34. T3 transport via bicarbonate countertransport
   Bicarbonate [cytoplasm] + Triiodothyronine [extracellular] ⇌ Bicarbonate [extracellular] + Triiodothyronine [cytoplasm]
   Genes: (Slco1b2) or (Slco4a1) or (S0001) or (Slco1a4) or (Slco1c1)

35. T3 transport via facilitated diffusion
   Triiodothyronine [extracellular] ⇌ Triiodothyronine [cytoplasm]
   Genes: Slc16a2

36. T4 transport via facilitated diffusion
   L-Thyroxine [extracellular] ⇌ L-Thyroxine [cytoplasm]
   Genes: Slc16a2

37. Bile acid intracellular transport
   taurocholic acid [extracellular] ⇌ taurocholic acid [cytoplasm]

38. Prostaglandin uniport
   Prostaglandin E2 [extracellular] ⇌ Prostaglandin E2 [cytoplasm]
   Genes: (Slc22a2) or (Slc22a2) or (Slc22a1)

39. Oxalate transport via bicarbonate countertransport
   2 Bicarbonate [cytoplasm] + Oxalate [extracellular] → 2 Bicarbonate [extracellular] + Oxalate [cytoplasm]
   Genes: (Slc26a2) or (Slc26a1) or (Slc26a1) or (Slc26a1) or (Slc26a3)

40. Chloride transport via oxalate countertransport (2:1)
   2 Chloride [extracellular] + Oxalate [cytoplasm] → 2 Chloride [cytoplasm] + Oxalate [extracellular]
   Genes: (Slc26a6) or (Slc26a6) or (Slc26a6)

41. Sulfate transport via oxalate countertransport (2:1)
   Oxalate [cytoplasm] + 2 Sulfate [extracellular] → Oxalate [extracellular] + 2 Sulfate [cytoplasm]
   Genes: (Slc26a6) or (Slc26a6) or (Slc26a6)

42. Sulfate transport via sodium symport
   2 Sodium [extracellular] + Sulfate [extracellular] ⇌ 2 Sodium [cytoplasm] + Sulfate [cytoplasm]
   Genes: Slc13a4

43. Sulfate transport via bicarbonate countertransport
   2 Bicarbonate [cytoplasm] + Sulfate [extracellular] → 2 Bicarbonate [extracellular] + Sulfate [cytoplasm]
   Genes: (Slc26a7) or (Slc26a9) or (Slc26a2) or (Slc26a7) or (Slc26a8) or (Slc26a11) or (Slc26a1) or (Slc26a8) or (Slc26a1) or (Slc26a1) or (Slc26a9) or (Slc26a3)

44. Chloride transport via iodide countertransport
   Chloride [extracellular] + 2 Iodide [cytoplasm] → Chloride [cytoplasm] + 2 Iodide [extracellular]
   Genes: Slc26a4

45. Na+ / iodide cotransport
   Iodide [extracellular] + 2 Sodium [extracellular] ⇌ Iodide [cytoplasm] + 2 Sodium [cytoplasm]
   Genes: Slc5a5

46. Na+/Ca2+-K+ exchange
   Calcium [extracellular] + potassium [extracellular] + 4 Sodium [cytoplasm] ⇌ Calcium [cytoplasm] + potassium [cytoplasm] + 4 Sodium [extracellular]
   Genes: (Slc24a4) or (Slc24a3) or (Slc24a1) or (Slc24a4) or (Slc24a2) or (Slc24a4)

47. Calcium / sodium antiporter (1:3), reversible
   Calcium [cytoplasm] + 3 Sodium [extracellular] ⇌ Calcium [extracellular] + 3 Sodium [cytoplasm]
   Genes: (Slc8a3) or (Slc8a3) or (Slc8a3) or (Slc8a1) or (Slc8a3) or (Slc8a3) or (Slc8a2) or (Slc8a3)

48. SRTNt6(2)r
   2 potassium [cytoplasm] + 2 Sodium [extracellular] + Serotonin [extracellular] ⇌ 2 potassium [extracellular] + 2 Sodium [cytoplasm] + Serotonin [cytoplasm]
   Genes: Slc6a4

49. H+/K+ gastric/non-gastric P-ATPase and ABC ATPase, EC 3.6.3.10, 3.6.3.12
   ATP [cytoplasm] + H2O [cytoplasm] + potassium [extracellular] → ADP [cytoplasm] + H+ [extracellular] + potassium [cytoplasm] + Phosphate [cytoplasm]
   Genes: Atp4a and Atp4b

50. Na+/K+ exchanging ATPase, EC 3.6.3.9
   ATP [cytoplasm] + H2O [cytoplasm] + 2 potassium [extracellular] + 3 Sodium [cytoplasm] → ADP [cytoplasm] + H+ [cytoplasm] + 2 potassium [cytoplasm] + 3 Sodium [extracellular] + Phosphate [cytoplasm]
   Genes: (Atp1b1 and Atp1a3) or (Atp1a2 and Atp1b4) or (Atp1a1 and Atp1b3) or (Atp1b1 and S0001) or (Atp1b2 and Atp1a3) or (Atp1b2 and Atp1a1) or (Atp1b2 and Atp1a2) or (Atp1b1 and Atp1a1) or (Atp1b4 and Atp1a1) or (Atp1b4 and S0001) or (Atp1b1 and Atp1a2)

51. D-alanine/glycine reversible exchange
   D-Alanine [extracellular] + Glycine [cytoplasm] ⇌ D-Alanine [cytoplasm] + Glycine [extracellular]
   Genes: (Slc7a10) and (Slc3a2)

52. L-alanine/glutamine reversible exchange
   D-Alanine [extracellular] + L-Glutamine [cytoplasm] ⇌ D-Alanine [cytoplasm] + L-Glutamine [extracellular]
   Genes: (Slc7a10) and (Slc3a2)

53. D-alanine transport via proton symport
   D-Alanine [extracellular] + H+ [extracellular] ⇌ D-Alanine [cytoplasm] + H+ [cytoplasm]
   Genes: Slc36a1

54. L-alanine/glutamine reversible exchange
   L-Alanine [extracellular] + L-Glutamine [cytoplasm] ⇌ L-Alanine [cytoplasm] + L-Glutamine [extracellular]
   Genes: (Slc3a2) and (Slc7a10)

55. L-alanine/glycine reversible exchange
   L-Alanine [extracellular] + Glycine [cytoplasm] ⇌ L-Alanine [cytoplasm] + Glycine [extracellular]
   Genes: (Slc7a10) and (Slc3a2)

56. L alanine reversible transport via proton symport
   L-Alanine [extracellular] + H+ [extracellular] ⇌ L-Alanine [cytoplasm] + H+ [cytoplasm]
   Genes: Slc36a1

57. Alanine transport (Na, H coupled)
   L-Alanine [extracellular] + H+ [cytoplasm] + 2 Sodium [extracellular] ⇌ L-Alanine [cytoplasm] + H+ [extracellular] + 2 Sodium [cytoplasm]
   Genes: (Slc38a5) or (Slc38a3)

58. L-alanine/L-asparagine Na-dependent exchange (Asn-L in)
   L-Alanine [cytoplasm] + L-Asparagine [extracellular] + Sodium [extracellular] → L-Alanine [extracellular] + L-Asparagine [cytoplasm] + Sodium [cytoplasm]
   Genes: Slc1a5

59. L-alanine/L-asparagine Na-dependent exchange (Ala-L in)
   L-Alanine [extracellular] + L-Asparagine [cytoplasm] + Sodium [extracellular] → L-Alanine [cytoplasm] + L-Asparagine [extracellular] + Sodium [cytoplasm]
   Genes: Slc1a5

60. L-alanine/L-cysteine Na-dependent exchange (Cys-L in)
   L-Alanine [cytoplasm] + L-Cysteine [extracellular] + Sodium [extracellular] → L-Alanine [extracellular] + L-Cysteine [cytoplasm] + Sodium [cytoplasm]
   Genes: (Slc1a4) or (Slc1a5)

61. L-alanine/L-cysteine Na-dependent exchange (Ala-L in)
   L-Alanine [extracellular] + L-Cysteine [cytoplasm] + Sodium [extracellular] → L-Alanine [cytoplasm] + L-Cysteine [extracellular] + Sodium [cytoplasm]
   Genes: (Slc1a4) or (Slc1a5)

62. L-alanine/L-glutamine Na-dependent exchange (Gln-L in)
   L-Alanine [cytoplasm] + L-Glutamine [extracellular] + Sodium [extracellular] → L-Alanine [extracellular] + L-Glutamine [cytoplasm] + Sodium [cytoplasm]
   Genes: Slc1a5

63. L-alanine/L-glutamine Na-dependent exchange (Ala-L in)
   L-Alanine [extracellular] + L-Glutamine [cytoplasm] + Sodium [extracellular] → L-Alanine [cytoplasm] + L-Glutamine [extracellular] + Sodium [cytoplasm]
   Genes: Slc1a5

64. L-alanine/L-serine Na-dependent exchange (Ser-L in)
   L-Alanine [cytoplasm] + Sodium [extracellular] + L-Serine [extracellular] → L-Alanine [extracellular] + Sodium [cytoplasm] + L-Serine [cytoplasm]
   Genes: (Slc1a4) or (Slc1a5)

65. L-alanine/L-serine Na-dependent exchange (Ala-L in)
   L-Alanine [extracellular] + Sodium [extracellular] + L-Serine [cytoplasm] → L-Alanine [cytoplasm] + Sodium [cytoplasm] + L-Serine [extracellular]
   Genes: (Slc1a4) or (Slc1a5)

66. L-alanine/L-threonine Na-dependent exchange (Thr-L in)
   L-Alanine [cytoplasm] + Sodium [extracellular] + L-Threonine [extracellular] → L-Alanine [extracellular] + Sodium [cytoplasm] + L-Threonine [cytoplasm]
   Genes: (Slc1a4) or (Slc1a5)

67. L-alanine/L-threonine Na-dependent exchange (Ala-L in)
   L-Alanine [extracellular] + Sodium [extracellular] + L-Threonine [cytoplasm] → L-Alanine [cytoplasm] + Sodium [cytoplasm] + L-Threonine [extracellular]
   Genes: (Slc1a4) or (Slc1a5)

68. L-threonine/L-asparagine Na-dependent exchange (Thr-L in)
   L-Asparagine [cytoplasm] + Sodium [extracellular] + L-Threonine [extracellular] → L-Asparagine [extracellular] + Sodium [cytoplasm] + L-Threonine [cytoplasm]
   Genes: Slc1a5

69. L-cysteine/L-asparagine Na-dependent exchange (Asn-L in)
   L-Asparagine [extracellular] + L-Cysteine [cytoplasm] + Sodium [extracellular] → L-Asparagine [cytoplasm] + L-Cysteine [extracellular] + Sodium [cytoplasm]
   Genes: Slc1a5

70. Asparagine transport (Na, H coupled)
   L-Asparagine [extracellular] + H+ [cytoplasm] + 2 Sodium [extracellular] ⇌ L-Asparagine [cytoplasm] + H+ [extracellular] + 2 Sodium [cytoplasm]
   Genes: (Slc38a5) or (Slc38a3)

71. L-cysteine/L-asparagine Na-dependent exchange (Cys-L in)
   L-Asparagine [cytoplasm] + L-Cysteine [extracellular] + Sodium [extracellular] → L-Asparagine [extracellular] + L-Cysteine [cytoplasm] + Sodium [cytoplasm]
   Genes: Slc1a5

72. L-glutamine/L-asparagine Na-dependent exchange (Asn-L in)
   L-Asparagine [extracellular] + L-Glutamine [cytoplasm] + Sodium [extracellular] → L-Asparagine [cytoplasm] + L-Glutamine [extracellular] + Sodium [cytoplasm]
   Genes: Slc1a5

73. L-glutamine/L-asparagine Na-dependent exchange (Gln-L in)
   L-Asparagine [cytoplasm] + L-Glutamine [extracellular] + Sodium [extracellular] → L-Asparagine [extracellular] + L-Glutamine [cytoplasm] + Sodium [cytoplasm]
   Genes: Slc1a5

74. L-serine/L-asparagine Na-dependent exchange (Asn-L in)
   L-Asparagine [extracellular] + Sodium [extracellular] + L-Serine [cytoplasm] → L-Asparagine [cytoplasm] + Sodium [cytoplasm] + L-Serine [extracellular]
   Genes: Slc1a5

75. L-serine/L-asparagine Na-dependent exchange (Ser-L in)
   L-Asparagine [cytoplasm] + Sodium [extracellular] + L-Serine [extracellular] → L-Asparagine [extracellular] + Sodium [cytoplasm] + L-Serine [cytoplasm]
   Genes: Slc1a5

76. L-threonine/L-asparagine Na-dependent exchange (Asn-L in)
   L-Asparagine [extracellular] + Sodium [extracellular] + L-Threonine [cytoplasm] → L-Asparagine [cytoplasm] + Sodium [cytoplasm] + L-Threonine [extracellular]
   Genes: Slc1a5

77. L-cysteine/L-threonine Na-dependent exchange (Thr-L in)
   L-Cysteine [cytoplasm] + Sodium [extracellular] + L-Threonine [extracellular] → L-Cysteine [extracellular] + Sodium [cytoplasm] + L-Threonine [cytoplasm]
   Genes: (Slc1a4) or (Slc1a5)

78. L-cysteine/L-glutamine Na-dependent exchange (Cys-L in)
   L-Cysteine [extracellular] + L-Glutamine [cytoplasm] + Sodium [extracellular] → L-Cysteine [cytoplasm] + L-Glutamine [extracellular] + Sodium [cytoplasm]
   Genes: Slc1a5

79. L-cysteine/L-glutamine reversible exchanger
   L-Cysteine [extracellular] + L-Glutamine [cytoplasm] ⇌ L-Cysteine [cytoplasm] + L-Glutamine [extracellular]
   Genes: (Slc3a2) and (Slc7a10)

80. L-cysteine/glycine exchanger
   L-Cysteine [cytoplasm] + Glycine [extracellular] → L-Cysteine [extracellular] + Glycine [cytoplasm]
   Genes: (Slc3a2) and (Slc7a8) or (Slc3a2) and (Slc7a8)

81. CYSGLYexR
   L-Cysteine [cytoplasm] + Glycine [extracellular] ⇌ L-Cysteine [extracellular] + Glycine [cytoplasm]
   Genes: (Slc7a10) and (Slc3a2)

82. L-serine/L-cysteine Na-dependent exchange (Cys-L in)
   L-Cysteine [extracellular] + Sodium [extracellular] + L-Serine [cytoplasm] → L-Cysteine [cytoplasm] + Sodium [cytoplasm] + L-Serine [extracellular]
   Genes: (Slc1a4) or (Slc1a5)

83. L-cysteine transport via diffusion (extracellular to cytosol)
   L-Cysteine [extracellular] ⇌ L-Cysteine [cytoplasm]
   Genes: Slc43a2

84. L-cysteine/L-glutamine Na-dependent exchange (Gln-L in)
   L-Cysteine [cytoplasm] + L-Glutamine [extracellular] + Sodium [extracellular] → L-Cysteine [extracellular] + L-Glutamine [cytoplasm] + Sodium [cytoplasm]
   Genes: Slc1a5

85. L-cysteine/L-threonine Na-dependent exchange (Cys-L in)
   L-Cysteine [extracellular] + Sodium [extracellular] + L-Threonine [cytoplasm] → L-Cysteine [cytoplasm] + Sodium [cytoplasm] + L-Threonine [extracellular]
   Genes: (Slc1a4) or (Slc1a5)

86. L-serine/L-cysteine Na-dependent exchange (Ser-L in)
   L-Cysteine [cytoplasm] + Sodium [extracellular] + L-Serine [extracellular] → L-Cysteine [extracellular] + Sodium [cytoplasm] + L-Serine [cytoplasm]
   Genes: (Slc1a4) or (Slc1a5)

87. L-serine/L-glutamine Na-dependent exchange (Gln-L in)
   L-Glutamine [extracellular] + Sodium [extracellular] + L-Serine [cytoplasm] → L-Glutamine [cytoplasm] + Sodium [cytoplasm] + L-Serine [extracellular]
   Genes: Slc1a5

88. Glutamine transport (Na, H coupled)
   L-Glutamine [extracellular] + H+ [cytoplasm] + 2 Sodium [extracellular] ⇌ L-Glutamine [cytoplasm] + H+ [extracellular] + 2 Sodium [cytoplasm]
   Genes: (Slc38a5) or (Slc38a3)

89. D-Serine/Glutamine reversible exchange
   L-Glutamine [cytoplasm] + D-Serine [extracellular] ⇌ L-Glutamine [extracellular] + D-Serine [cytoplasm]
   Genes: (Slc7a10) and (Slc3a2)

90. L-threonine/L-glutamine Na-dependent exchange (Gln-L in)
   L-Glutamine [extracellular] + Sodium [extracellular] + L-Threonine [cytoplasm] → L-Glutamine [cytoplasm] + Sodium [cytoplasm] + L-Threonine [extracellular]
   Genes: Slc1a5

91. L-serine/L-glutamine Na-dependent exchange (Ser-L in)
   L-Glutamine [cytoplasm] + Sodium [extracellular] + L-Serine [extracellular] → L-Glutamine [extracellular] + Sodium [cytoplasm] + L-Serine [cytoplasm]
   Genes: Slc1a5

92. L-glutamine reversible transport via sodium symport
   L-Glutamine [extracellular] + Sodium [extracellular] → L-Glutamine [cytoplasm] + Sodium [cytoplasm]
   Genes: (Slc38a1) or (Slc6a14) or (Slc38a2) or (Slc38a4)

93. L-Serine/Glutamine reversible exchange
   L-Glutamine [cytoplasm] + L-Serine [extracellular] ⇌ L-Glutamine [extracellular] + L-Serine [cytoplasm]
   Genes: (Slc7a10) and (Slc3a2)

94. L-threonine/glycine reversible exchange
   L-Glutamine [cytoplasm] + L-Threonine [extracellular] ⇌ L-Glutamine [extracellular] + L-Threonine [cytoplasm]
   Genes: (Slc7a10) and (Slc3a2)

95. L-serine/L-threonine Na-dependent exchange (Ser-L in)
   Sodium [extracellular] + L-Serine [extracellular] + L-Threonine [cytoplasm] → Sodium [cytoplasm] + L-Serine [cytoplasm] + L-Threonine [extracellular]
   Genes: (Slc1a4) or (Slc1a5)